A KEGG organism pathway
Organism: Bacillus sp. FJAT-18017 (Prokaryotes > Bacteria > Bacilli > Bacillus)
Projected from a reference pathway through KEGG orthologs, so not all of it need apply to this organism.
Only part of this genome's gene assignments is listed here.

[Reactions]
* 4-Methyl-2-oxopentanoate + Thiamin diphosphate => 3-Methyl-1-hydroxybutyl-ThPP. 4-Methyl-2-oxopentanoate + Thiamin diphosphate <=> 3-Methyl-1-hydroxybutyl-ThPP + CO2 (R07601, EC 1.2.4.4). Catalysed by 2-oxoisovalerate dehydrogenase E1 component subunit alpha: AM500_09630.
* 3-Methyl-1-hydroxybutyl-ThPP + Enzyme N6-(lipoyl)lysine <=> [Dihydrolipoyllysine-residue (2-methylpropanoyl)transferase] S-(3-methylbutanoyl)dihydrolipoyllysine + Thiamin diphosphate (R07602, EC 1.2.4.4). Catalysed by 2-oxoisovalerate dehydrogenase E1 component subunit alpha: AM500_09630.
* (S)-3-Hydroxy-3-methylglutaryl-CoA => Acetoacetate. (S)-3-Hydroxy-3-methylglutaryl-CoA <=> Acetyl-CoA + Acetoacetate (R01360, EC 4.1.3.4). Catalysed by hydroxymethylglutaryl-CoA lyase: AM500_09815.
* Propanoyl-CoA => (S)-Methylmalonyl-CoA. ATP + Propanoyl-CoA + HCO3- <=> ADP + Orthophosphate + (S)-Methylmalonyl-CoA (R01859, EC 6.4.1.3). Catalysed by propionyl-CoA carboxylase beta subunit: AM500_09695.
* (R)-Methylmalonyl-CoA <=> Succinyl-CoA (R00833, EC 5.4.99.2). Catalysed by methylmalonyl-CoA mutase: AM500_09645, AM500_09650; methylmalonyl-CoA mutase, N-terminal domain: AM500_05755.
* 3-Methyl-2-oxobutanoic acid + Thiamin diphosphate => 2-Methyl-1-hydroxypropyl-ThPP. 3-Methyl-2-oxobutanoic acid + Thiamin diphosphate <=> 2-Methyl-1-hydroxypropyl-ThPP + CO2 (R07599, EC 1.2.4.4). Catalysed by 2-oxoisovalerate dehydrogenase E1 component subunit alpha: AM500_09630.
* 2-Methyl-1-hydroxypropyl-ThPP + Enzyme N6-(lipoyl)lysine <=> [Dihydrolipoyllysine-residue (2-methylpropanoyl)transferase] S-(2-methylpropanoyl)dihydrolipoyllysine + Thiamin diphosphate (R07600, EC 1.2.4.4). Catalysed by 2-oxoisovalerate dehydrogenase E1 component subunit alpha: AM500_09630.
* (S)-3-Methyl-2-oxopentanoic acid + Thiamin diphosphate => 2-Methyl-1-hydroxybutyl-ThPP. (S)-3-Methyl-2-oxopentanoic acid + Thiamin diphosphate <=> 2-Methyl-1-hydroxybutyl-ThPP + CO2 (R07603, EC 1.2.4.4). Catalysed by 2-oxoisovalerate dehydrogenase E1 component subunit alpha: AM500_09630.
* Enzyme N6-(lipoyl)lysine + 2-Methyl-1-hydroxybutyl-ThPP => [Dihydrolipoyllysine-residue (2-methylpropanoyl)transferase] S-(2-methylbutanoyl)dihydrolipoyllysine + Thiamin diphosphate. 2-Methyl-1-hydroxybutyl-ThPP + Enzyme N6-(lipoyl)lysine <=> [Dihydrolipoyllysine-residue (2-methylpropanoyl)transferase] S-(2-methylbutanoyl)dihydrolipoyllysine + Thiamin diphosphate (R07604, EC 1.2.4.4). Catalysed by 2-oxoisovalerate dehydrogenase E1 component subunit alpha: AM500_09630.
* (S)-2-Methylbutanoyl-CoA => 2-Methylbut-2-enoyl-CoA. (S)-2-Methylbutanoyl-CoA + Acceptor <=> 2-Methylbut-2-enoyl-CoA + Reduced acceptor (R03172, EC 1.3.8.1). Catalysed by butyryl-CoA dehydrogenase: AM500_01830.
* 2-Methylpropanoyl-CoA => 2-Methylprop-2-enoyl-CoA. 2-Methylpropanoyl-CoA + Acceptor <=> 2-Methylprop-2-enoyl-CoA + Reduced acceptor (R02661, EC 1.3.8.1). Catalysed by butyryl-CoA dehydrogenase: AM500_01830.
* Acetoacetate <=> Acetoacetyl-CoA. Succinyl-CoA + Acetoacetate <=> Succinate + Acetoacetyl-CoA (R00410, EC 2.8.3.5). Catalysed by 3-oxoacid CoA-transferase subunit A: AM500_13645.

This pathway is Valine, leucine and isoleucine degradation - Bacillus sp. FJAT-18017.
KEGG pathway bacf00280
Class: Metabolism > Amino acid metabolism
